One subsystem of IAI1 (AuReMe/MeneVal), a genome-scale metabolic model of an organism or community that the file does not name: 5 reactions and 5 genes.

reaction | equation | compartment | EC | gene rule | PMID
N5-carboxyaminoimidazole ribonucleotide synthase | 5-amino-1-(5-phospho-D-ribosyl)imidazole-4-carboxylate + 2 H+ ⇌ 5-amino-1-(5-phospho-β-D-ribosyl)imidazole + CO2 | cytosol | - | (ECIAI1_0525) or (ECIAI1_0524) | -
fused IMP cyclohydrolase; phosphoribosylaminoimidazolecarboxamide formyltransferase | IMP + H2O ⇌ 5-formamido-1-(5-phospho-D-ribosyl)-imidazole-4-carboxamide | cytosol | - | ECIAI1_4221 | -
fused IMP cyclohydrolase; phosphoribosylaminoimidazolecarboxamide formyltransferase | an N10-formyltetrahydrofolate + 5-amino-1-(5-phospho-D-ribosyl)imidazole-4-carboxamide ⇌ a tetrahydrofolate + 5-formamido-1-(5-phospho-D-ribosyl)-imidazole-4-carboxamide | cytosol | - | ECIAI1_4221 | -
phosphoribosylaminoimidazole-succinocarboxamide synthetase | ATP + L-aspartate + 5-amino-1-(5-phospho-D-ribosyl)imidazole-4-carboxylate → ADP + phosphate + H+ + 5'-phosphoribosyl-4-(N-succinocarboxamide)-5-aminoimidazole | cytosol | - | ECIAI1_2527 | -
adenylosuccinate lyase | 5'-phosphoribosyl-4-(N-succinocarboxamide)-5-aminoimidazole ⇌ 5-amino-1-(5-phospho-D-ribosyl)imidazole-4-carboxamide + fumarate | cytosol | - | ECIAI1_1169 | -

Subsystem: inosine-5'-phosphate biosynthesis II